One subsystem of AGORA2 Salmonella enterica subsp enterica serovar Agona str 63 H 87, a genome-scale metabolic model of Salmonella enterica subsp enterica serovar Agona str 63 H 87, version 2.01: 12 reactions and 18 genes.

1. D-Glutamate hydro-lyase (cyclizing)
   D-Glutamate ⇌ 5-Oxo-D-proline + H2O  (cytosol)
   Genes: SA63_RS00640

2. glutamate racemase, EC 5.1.1.3
   D-Glutamate ⇌ L-glutamate  (cytosol)
   Genes: 1265619.3.4099.peg

3. L-Alanine Transaminase, EC 2.6.1.2
   2-Oxoglutarate + L-alanine ⇌ L-glutamate + Pyruvate  (cytosol)
   Genes: 1265619.3.452.peg

4. ATP:L-glutamate 1-phosphotransferase
   ATP + L-glutamate + H+ ⇌ ADP + L-Glutamyl 1-phosphate  (cytosol)
   Genes: WP_000111274.1 or SA63_RS03280

5. Glutamine Synthetase, EC 6.3.1.2
   ATP + L-glutamate + Ammonium → ADP + L-glutamine + H+ + phosphate  (cytosol)
   Genes: 1265619.3.2681_18.peg

6. glutaminase, EC 1.4.1.13, 1.4.7.1, 3.5.1.2, 3.5.1.38, 4.3.3.6, 6.3.4.2, 6.3.5.2, 6.3.5.4, 6.3.5.5
   L-glutamine + H2O → L-glutamate + Ammonium  (cytosol)
   Genes: 1265619.3.1588.peg

7. Glutamate Decarboxylase, EC 4.1.1.15
   L-glutamate + H+ → 4-Aminobutanoate + CO2  (cytosol)
   Genes: WP_001278580.1 or WP_000978690.1

8. 4-aminobutyrate transaminase, EC 2.6.1.19
   4-Aminobutanoate + 2-Oxoglutarate → L-glutamate + Succinic semialdehyde  (cytosol)
   Genes: SA63_RS00170

9. L-Glutamate:NADP+ oxidoreductase (transaminating), EC 1.4.1.13
   2 L-glutamate + NADP+ ⇌ 2-Oxoglutarate + L-glutamine + H+ + NADPH  (cytosol)
   Genes: SA63_RS01490 and (SA63_RS12270 or SA63_RS00585 or SA63_RS01495)

10. glutamate synthase (NADH2), EC 1.4.1.13
   2-Oxoglutarate + L-glutamine + H+ + NADH → 2 L-glutamate + NAD+  (cytosol)
   Genes: 1265619.3.2532_2.peg or 1265619.3.303_1.peg or 1265619.3.304_2.peg

11. 1-pyrroline-5-carboxylate dehydrogenase, EC 1.5.1.12
   1-Pyrroline-5-carboxylate + 2 H2O + NAD+ → L-glutamate + H+ + NADH  (cytosol)
   Genes: SA63_RS14635

12. 1-pyrroline-5-carboxylate dehydrogenase, EC 1.5.1.12
   L-Glutamate 5-semialdehyde + H2O + NAD+ → L-glutamate + 2 H+ + NADH  (cytosol)
   Genes: SA63_RS14635

Genes: SA63_RS00170, 1265619.3.452.peg, WP_000111274.1, SA63_RS03280, 1265619.3.2681_18.peg, WP_001278580.1, WP_000978690.1, SA63_RS00640, 1265619.3.1588.peg, SA63_RS01490, SA63_RS12270, SA63_RS00585, SA63_RS01495, 1265619.3.4099.peg, 1265619.3.2532_2.peg, 1265619.3.303_1.peg, 1265619.3.304_2.peg, SA63_RS14635

Subsystem: Glutamate metabolism